AGORA 1.03 Bacteroides sp. 4_1_36: Others
Organism: Bacteroides sp. 4_1_36
3 reactions and 2 genes.

1. NADPH protein-disulfide oxidoreductase
   NADP+ + Protein dithiol <-> H+ + NADPH + Protein disulfide  (cytosol)
   Genes: 457393.3.peg.3177

2. RE3351C
   5-Hydroxyisourate + H2O <-> (R)-Allantoin + CO2  (cytosol)

3. Peptide-methionine thioredoxin-disulfide S-oxidoreductase
   H2O + Peptide-L-methionine + Oxidized thioredoxin <-> Peptide-L-methionine (R)-S-oxide + Reduced thioredoxin  (cytosol)
   Genes: 457393.3.peg.1998

Genes: 457393.3.peg.3177, 457393.3.peg.1998